# Leucine Biosynthesis (SMP0395251)

Organism: Pseudobutyrivibrio ruminis AD2017
Category: Metabolite Pathway / Metabolic
Propagated by homology from SMP0000831

## Description
Leucine biosynthesis involves a five-step conversion process starting with the valine precursor 2-keto-isovalerate interacting with acetyl-CoA and water through a 2-isopropylmalate synthase resulting in Coenzyme A, hydrogen Ion and 2-isopropylmalic acid. The latter compound reacts with isopropylmalate isomerase which dehydrates the compound resulting in a Isopropylmaleate. This compound reacts with water through a isopropylmalate isomerase resulting in 3-isopropylmalate. This compound interacts with a NAD-driven D-malate / 3-isopropylmalate dehydrogenase results in 2-isopropyl-3-oxosuccinate. This compound interacts spontaneously with hydrogen resulting in the release of carbon dioxide and ketoleucine. Ketoleucine interacts in a reversible reaction with L-glutamic acid through a branched-chain amino-acid aminotransferase resulting in Oxoglutaric acid and L-leucine. L-leucine can then be exported outside the cytoplasm through a transporter: L-amino acid efflux transporter. In the final step, ketoleucine can be catalyzed to form L-leucine by branched-chain amino-acid aminotransferase (IlvE) and tyrosine aminotransferase (TryB). L-Glutamic acid can also be transformed into oxoglutaric acid by these two enzymes. Tyrosine aminotransferase can be suppressed by lecuine, and inhibited by 2-keto-isovarlerate and its end product, tyrosine. 2-ketoisocaproate can not be introduced if 2-keto-isovarlerate inhibit TyrB and IlvE is absent.